One subsystem of AGORA2 Campylobacter jejuni subsp jejuni D2600, a genome-scale metabolic model of Campylobacter jejuni subsp jejuni D2600, version 2.01: 3 reactions and 2 genes.

1. Dimethylallyltranstransferase, EC 2.5.1.1
   Dimethylallyl diphosphate + Isopentenyl diphosphate => Geranyl diphosphate + Diphosphate  (cytosol)
   Genes: unknown genes and KY3_RS04670
   Rhea 22411; KEGG R01658; MetaNetX MNXR97512

2. Geranyltranstransferase, EC 2.5.1.10
   Geranyl diphosphate + Isopentenyl diphosphate => Farnesyl diphosphate + Diphosphate  (cytosol)
   Genes: (KY3_RS04670 and unknown genes or KY3_RS04670
   Rhea 19364; KEGG R02003; MetaNetX MNXR99634

3. Farnesyltranstransferase (Trans, Trans, Cis-Geranylgeranyl Diphosphate-Generating), EC 2.5.1.-
   Farnesyl diphosphate + Isopentenyl diphosphate => Diphosphate + trans,trans,cis-Geranylgeranyl diphosphate  (cytosol)
   Genes: KY3_RS06545
   MetaNetX MNXR99666

Subsystem: Cholesterol metabolism